# Cardiolipin Biosynthesis CL(18:1(11Z)/18:2(9Z,12Z)/18:1(9Z)/20:4(5Z,8Z,11Z,14Z)) (SMP0070579, PW071595)

Organism: Mus musculus
Category: Metabolic

## Summary
Cardiolipin (CL) is an important component of the inner mitochondrial membrane where it constitutes about 20% of the total lipid composition. It is essential for the optimal function of numerous enzymes that are involved in mitochondrial energy metabolism (Wikipedia). Cardiolipin biosynthesis occurs mainly in the mitochondria, but there also exists an alternative synthesis route for CDP-diacylglycerol that takes place in the endoplasmic reticulum. This second route may supplement this pathway. All membrane-localized enzymes are coloured dark green in the image. First, dihydroxyacetone phosphate (or glycerone phosphate) from glycolysis is used by the cytosolic enzyme glycerol-3-phosphate dehydrogenase [NAD(+)] to synthesize sn-glycerol 3-phosphate. Second, the mitochondrial outer membrane enzyme glycerol-3-phosphate acyltransferase esterifies an acyl-group to the sn-1 position of sn-glycerol 3-phosphate to form 1-acyl-sn-glycerol 3-phosphate (lysophosphatidic acid or LPA). Third, the enzyme 1-acyl-sn-glycerol-3-phosphate acyltransferase converts LPA into phosphatidic acid (PA or 1,2-diacyl-sn-glycerol 3-phosphate) by esterifying an acyl-group to the sn-2 position of the glycerol backbone. PA is then transferred to the inner mitochondrial membrane to continue cardiolipin synthesis. Fourth, magnesium-dependent phosphatidate cytidylyltransferase catalyzes the conversion of PA into CDP-diacylglycerol. Fifth, CDP-diacylglycerol--glycerol-3-phosphate 3-phosphatidyltransferase synthesizes phosphatidylglycerophosphate (PGP). Sixth, phosphatidylglycerophosphatase and protein-tyrosine phosphatase dephosphorylates PGP to form phosphatidylglycerol (PG). Last, cardiolipin synthase catalyzes the synthesis of cardiolipin by transferring a phosphatidyl group from a second CDP-diacylglycerol to PG. It requires a divalent metal cation cofactor.

## Steps
1. NADH + Dihydroxyacetone phosphate + Hydrogen Ion => NAD + Glycerol 3-phosphate; catalysed by Glycerol-3-phosphate dehydrogenase [NAD(+)], cytoplasmic (Gpd1)
2. Glycerol 3-phosphate + cis-Vaccenoyl-CoA => Coenzyme A + LPA(18:1(11Z)/0:0); catalysed by Glycerol-3-phosphate acyltransferase 1, mitochondrial (Gpam)
3. Linoleoyl-CoA + LPA(18:1(11Z)/0:0) => Coenzyme A + PA(18:1(11Z)/18:2(9Z,12Z)); catalysed by 1-acyl-sn-glycerol-3-phosphate acyltransferase epsilon (Agpat5)
4. Transport: PA(18:1(11Z)/18:2(9Z,12Z)) [Mitochondrial Outer Membrane] => PA(18:1(11Z)/18:2(9Z,12Z)) [Mitochondrial Inner Membrane]
5. PA(18:1(11Z)/18:2(9Z,12Z)) + Cytidine triphosphate => CDP-DG(18:1(11Z)/18:2(9Z,12Z)) + Pyrophosphate; catalysed by Phosphatidate cytidylyltransferase 2 (Cds2); EC 2.7.7.41
6. CDP-DG(18:1(11Z)/18:2(9Z,12Z)) + Glycerol 3-phosphate => Cytidine monophosphate + PGP(18:1(11Z)/18:2(9Z,12Z)); catalysed by CDP-diacylglycerol--glycerol-3-phosphate 3-phosphatidyltransferase, mitochondrial (Pgs1); EC 2.7.8.5
7. PGP(18:1(11Z)/18:2(9Z,12Z)) + Water => PG(18:1(11Z)/18:2(9Z,12Z)) + Phosphate; catalysed by Phosphatidylglycerophosphatase and protein-tyrosine phosphatase 1 (Ptpmt1)
8. CDP-DG(18:1(9Z)/20:4(5Z,8Z,11Z,14Z)) + PG(18:1(11Z)/18:2(9Z,12Z)) => Cytidine monophosphate + CL(18:1(11Z)/18:2(9Z,12Z)/18:1(9Z)/20:4(5Z,8Z,11Z,14Z)); catalysed by Cardiolipin synthase (CMP-forming) (Crls1)

## Linked pathways
Glycolysis via Dihydroxyacetone phosphate

## Proteins
Glycerol-3-phosphate acyltransferase 1, mitochondrial (Gpam, Q61586); Phosphatidylglycerophosphatase and protein-tyrosine phosphatase 1 (Ptpmt1, Q66GT5); CDP-diacylglycerol--glycerol-3-phosphate 3-phosphatidyltransferase, mitochondrial (Pgs1, Q8BHF7); Phosphatidate cytidylyltransferase 2 (Cds2, Q99L43); 1-acyl-sn-glycerol-3-phosphate acyltransferase epsilon (Agpat5, Q9D1E8); Cardiolipin synthase (CMP-forming) (Crls1, Q80ZM8); Glycerol-3-phosphate dehydrogenase [NAD(+)], cytoplasmic (Gpd1, P13707)

## Metabolites
CDP-DG(18:1(11Z)/18:2(9Z,12Z)); CDP-DG(18:1(9Z)/20:4(5Z,8Z,11Z,14Z)); CL(18:1(11Z)/18:2(9Z,12Z)/18:1(9Z)/20:4(5Z,8Z,11Z,14Z)); Coenzyme A; Cytidine monophosphate; Cytidine triphosphate; Dihydroxyacetone phosphate; Glycerol 3-phosphate; Hydrogen Ion; LPA(18:1(11Z)/0:0); Linoleoyl-CoA; NAD; NADH; PA(18:1(11Z)/18:2(9Z,12Z)); PG(18:1(11Z)/18:2(9Z,12Z)); PGP(18:1(11Z)/18:2(9Z,12Z)); Phosphate; Pyrophosphate; Water; cis-Vaccenoyl-CoA